One subsystem of AGORA2 Campylobacter jejuni subsp jejuni 1997 7, a genome-scale metabolic model of Campylobacter jejuni subsp jejuni 1997 7, version 2.01: 15 reactions and 10 genes.

1. Gamma-Coniceine reductase
   gamma-Coniceine + NADPH <=> Coniine + NADP+  (cytosol)
   Genes: WP_002894080.1

2. hydroxycinnamoyl-CoA:anthocyanidin 3,5-diglucoside 5-O-glucoside-6-O-hydroxycinnamoyltransferase
   Caffeoyl-CoA + Pelargonidin 3,5-di-beta-D-glucoside <=> CoA + H+ + Pelargonidin 3-glucoside 5-caffeoylglucoside  (cytosol)
   Genes: CJE21_RS02875

3. hydroxycinnamoyl-CoA:anthocyanidin 3,5-diglucoside 5-O-glucoside-6-O-hydroxycinnamoyltransferase
   Caffeoyl-CoA + Delphinidin 3,5-diglucoside <=> CoA + Delphinidin 3-glucoside 5-caffoyl-glucoside + H+  (cytosol)
   Genes: CJE21_RS02875

4. hydroxycinnamoyl-CoA:anthocyanidin 3,5-diglucoside 5-O-glucoside-6-O-hydroxycinnamoyltransferase
   4-coumaroyl-CoA(4-) + Pelargonidin 3,5-di-beta-D-glucoside <=> Pelargonidin 3-O-beta-D-glucoside 5-O-(6-coumaroyl-beta-D-glucoside) + CoA  (cytosol)
   Genes: CJE21_RS02875

5. hydroxycinnamoyl-CoA:anthocyanidin 3,5-diglucoside 5-O-glucoside-6-O-hydroxycinnamoyltransferase
   4-coumaroyl-CoA(4-) + Delphinidin 3,5-diglucoside <=> Delphinidin 3-O-beta-D-glucoside 5-O-(6-coumaroyl-beta-D-glucoside) + CoA  (cytosol)
   Genes: CJE21_RS02875

6. hydroxycinnamoyl-CoA:anthocyanidin 3,5-diglucoside 5-O-glucoside-6-O-hydroxycinnamoyltransferase
   Caffeoyl-CoA + Cyanin <=> Cyanidin 3-glucoside 5-caffeoylglucoside + CoA + H+  (cytosol)
   Genes: CJE21_RS02875

7. hydroxycinnamoyl-CoA:anthocyanidin 3,5-diglucoside 5-O-glucoside-6-O-hydroxycinnamoyltransferase
   4-coumaroyl-CoA(4-) + Cyanin <=> Cyanidin 3-O-beta-D-glucoside 5-O-(6-coumaroyl-beta-D-glucoside) + CoA  (cytosol)
   Genes: CJE21_RS02875

8. Malonyl-CoA:anthranilate N-malonyltransferase
   anthranilate + Malonyl-CoA <=> CoA + N-Malonylanthranilate  (cytosol)
   Genes: WP_002855810.1 or CJE21_RS03870

9. S-adenosyl-L-methionine:16-methoxy-2,3-dihydro-3-hydroxytabersonine N-methyltransferase
   16-Methoxy-2,3-dihydro-3-hydroxytabersonine + S-Adenosyl-L-methionine <=> S-Adenosyl-L-homocysteine + Deacetoxyvindoline + H+  (cytosol)
   Genes: CJE21_RS05320 or WP_002894798.1

10. S-Adenosyl-L-methionine:5,7,4-trihydroxyflavone 4-O-methyltransferase
   S-Adenosyl-L-methionine + Apigenin <=> Acacetin + S-Adenosyl-L-homocysteine + H+  (cytosol)
   Genes: CJE21_RS05490

11. (R)-mandelate:NAD+ 2-oxidoreductase
   NAD+ + (R)-Mandelate <=> Benzoylformate + H+ + NADH  (cytosol)
   Genes: CJE21_RS07965 or WP_002894520.1

12. (R)-(+)-Citronellal:NAD+ Oxidoreductase
   H2O + NAD+ + (R)-(+)-Citronellal <=> Citronellate + 2 H+ + NADH  (cytosol)
   Genes: CJE21_RS07965 or WP_002894520.1

13. (S)-(-)-Citronellal:NAD+ Oxidoreductase
   H2O + NAD+ + (S)-3,7-Dimethyloct-6-enal <=> Citronellate + 2 H+ + NADH  (cytosol)
   Genes: CJE21_RS07965 or WP_002894520.1

14. violaxanthin-neoxanthin isomerase (epoxide-opening)
   Violaxanthin <=> Neoxanthin  (cytosol)
   Genes: WP_002852934.1

15. violaxanthin-neoxanthin isomerase (epoxide-opening)
   9-cis-Neoxanthin <=> 9-cis-Violaxanthin  (cytosol)
   Genes: WP_002852934.1

Subsystem: Flavonoid, isoflavonoid, and polyphenol metabolism